24_shewanella_putrefaciens_gca_900457045 (hariszaf/metabolic_toy_model): Propanoate metabolism
Organism: an organism or community that the file does not name
8 reactions and 10 genes.
The model file names no subsystems; reactions are grouped by the subsystem or pathway that their identifiers have in BiGG, VMH, KEGG or MetaCyc, so a group may be only a fragment of its pathway.

- Methylisocitrate <-> Pyruvate + Succinate in the cytosol. (2S,3R)-3-hydroxybutane-1,2,3-tricarboxylate pyruvate-lyase (succinate-forming) (EC 4.1.3.30), encoded by ENSB:N4wZHa7GVI9JVwA.
- CoA + 2-Oxobutyrate <-> Formate + Propionyl-CoA in the cytosol. propanoyl-CoA:formate C-propanoyltransferase (EC 2.3.1.-, 2.3.1.54), encoded by ENSB:UBUPI6fJBIYruDp.
- H2O + Oxaloacetate + Propionyl-CoA -> CoA + H+ + 2-Methylcitrate in the cytosol. propanoyl-CoA:oxaloacetate C-propanoyltransferase (thioester-hydrolysing, 1-carboxyethyl-forming) (EC 2.3.3.5, 4.1.3.31), encoded by ENSB:TJ4rsN-m90eTW8K.
- Phosphate + Propionyl-CoA <-> CoA + Propionyl phosphate in the cytosol. propanoyl-CoA:phosphate propanoyltransferase (EC 2.3.1.-, 2.3.1.222, 2.3.1.8), encoded by ENSB:gTbxfOF3HdwvHyA.
- CoA + Propionyladenylate -> AMP + H+ + Propionyl-CoA in the cytosol. Propionyladenylate:CoA propionyltransferase (EC 6.2.1.1, 6.2.1.17), encoded by ENSB:x2KYFzFCyepTXNI.
- Methylisocitrate <-> H2O + cis-2-Methylaconitate in the cytosol. (2S,3R)-3-Hydroxybutane-1,2,3-tricarboxylate hydro-lyase (EC 4.2.1.99), encoded by ENSB:frt1OXqXkr0PzGs.
- NADPH + H+ + 2-Oxopropanal <-> NADP + Acetol in the cytosol. aldose reductase (methylglyoxal) (EC 1.1.1.-), encoded by ENSB:MlXgJzblBfTVsXh.
- NADH + H+ + Propanal <-> NAD + Optal in the cytosol. Propane-1,3-diol:NAD+ 1-oxidoreductase (EC 1.1.1.1, 1.1.1.202), encoded by ENSB:JkuJhHLSojR6uHd or ENSB:w5cfYri5bcAFHZ8 or ENSB:TmF7zRTbqiBVRFb.